test_functions (tlawrence3/Tasmanian-Devil): Transport
Organism: Saccharomyces cerevisiae S288C
19 reactions and 11 genes.
The model file names no subsystems; reactions are grouped by the subsystem or pathway that their identifiers have in BiGG, VMH, KEGG or MetaCyc, so a group may be only a fragment of its pathway.

reaction | equation | compartment | EC | gene rule | PMID
R_ASNt2r: L asparagine reversible transport via proton symport | L_Asparagine [extracellular space] ⇌ L_Asparagine [cytosol] | several | - | GAP1 [YKR039W] or AGP1 [YCL025C] or GNP1 [YDR508C] or DIP5 [YPL265W] | -
R_ASPt2r: L aspartate reversible transport via proton symport | L_Aspartate [extracellular space] ⇌ L_Aspartate [cytosol] | several | - | AGP3 [YFL055W] or GAP1 [YKR039W] or DIP5 [YPL265W] | -
R_BTDt_RR: R R  butanediol transport | R R 2 3 Butanediol [cytosol] ⇌ R R 2 3 Butanediol [extracellular space] | several | - | - | -
R_FUMt2r: Fumarate reversible transport via symport | Fumarate [extracellular space] ⇌ Fumarate [cytosol] | several | - | - | -
R_GLUt2r: L glutamate transport via proton symport  reversible | L_Glutamate [extracellular space] ⇌ L_Glutamate [cytosol] | several | - | AGP3 [YFL055W] or STL1 [YDR536W] or GAP1 [YKR039W] or AGP1 [YCL025C] or DIP5 [YPL265W] | -
R_HISt2r: L histidine reversible transport via proton symport | L_Histidine [extracellular space] ⇌ L_Histidine [cytosol] | several | - | HIP1 [YGR191W] or GAP1 [YKR039W] or AGP1 [YCL025C] or TAT1 [YBR069C] | -
R_ID3ACALDt: Indoleacetaldehyde transport  extracellular | Indole 3 acetaldehyde [cytosol] ⇌ Indole 3 acetaldehyde [extracellular space] | several | - | - | -
R_ILEt2r: L isoleucine reversible transport via proton symport | L_Isoleucine [extracellular space] ⇌ L_Isoleucine [cytosol] | several | - | TAT1 [YBR069C] or GAP1 [YKR039W] or AGP1 [YCL025C] or BAP2 [YBR068C] or BAP3 [YDR046C] | -
R_INSt2: Inosine transport in via proton symport | Inosine [extracellular space] → Inosine [cytosol] | several | - | - | -
R_LEUt2r: L leucine reversible transport via proton symport | L_Leucine [extracellular space] ⇌ L_Leucine [cytosol] | several | - | TAT1 [YBR069C] or GAP1 [YKR039W] or AGP1 [YCL025C] or BAP2 [YBR068C] or BAP3 [YDR046C] or GNP1 [YDR508C] | -
R_MALt2r: L malate reversible transport via proton symport | L_Malate [extracellular space] ⇌ L_Malate [cytosol] | several | - | - | -
R_PHEt2r: L phenylalanine reversible transport via proton symport | L_Phenylalanine [extracellular space] ⇌ L_Phenylalanine [cytosol] | several | - | GAP1 [YKR039W] or AGP1 [YCL025C] or TAT2 [YOL020W] or BAP2 [YBR068C] or BAP3 [YDR046C] | -
R_RIBFLVt2: Riboflavin transport in via proton symport | Riboflavin [extracellular space] → Riboflavin [cytosol] | several | - | - | -
R_SERt2r: L serine reversible transport via proton symport | L_Serine [extracellular space] ⇌ L_Serine [cytosol] | several | - | AGP3 [YFL055W] or AGP1 [YCL025C] or GNP1 [YDR508C] or GAP1 [YKR039W] or DIP5 [YPL265W] | -
R_THMDt2: Thymidine transport in via proton symport | Thymidine [extracellular space] → Thymidine [cytosol] | several | - | - | -
R_THRt2r: L threonine reversible transport via proton symport | L_Threonine [extracellular space] ⇌ L_Threonine [cytosol] | several | - | GAP1 [YKR039W] or TAT1 [YBR069C] or AGP1 [YCL025C] or GNP1 [YDR508C] | -
R_TRPt2r: L tryptophan reversible transport via proton symport | L_Tryptophan [extracellular space] ⇌ L_Tryptophan [cytosol] | several | - | TAT1 [YBR069C] or GAP1 [YKR039W] or TAT2 [YOL020W] or BAP2 [YBR068C] or BAP3 [YDR046C] | -
R_TYRt2r: L tyrosine reversible transport via proton symport | L_Tyrosine [extracellular space] ⇌ L_Tyrosine [cytosol] | several | - | TAT1 [YBR069C] or GAP1 [YKR039W] or AGP1 [YCL025C] or BAP2 [YBR068C] or TAT2 [YOL020W] or BAP3 [YDR046C] or AGP1 [YCL025C] | -
R_VALt2r: L valine reversible transport via proton symport | L_Valine [extracellular space] ⇌ L_Valine [cytosol] | several | - | GAP1 [YKR039W] or AGP1 [YCL025C] or BAP3 [YDR046C] or TAT1 [YBR069C] or BAP2 [YBR068C] | -

Genes: GAP1, AGP1, GNP1, DIP5, AGP3, STL1, HIP1, TAT1, BAP2, BAP3, TAT2